Pathway: Valine, leucine and isoleucine degradation - Shewanella sp. ANA-3
KEGG pathway shn00280
Organism: Shewanella sp. ANA-3 (Prokaryotes > Bacteria > other Gammaproteobacteria > Shewanella)
The steps and any description are KEGG's general ones. This genome's genes are matched to them by orthology.
Class: Metabolism > Amino acid metabolism

Leucine degradation, leucine => acetoacetate + acetyl-CoA (module M00036, complete in this genome)
(1) L-Leucine <=> 4-Methyl-2-oxopentanoate. L-Leucine + 2-Oxoglutarate <=> 4-Methyl-2-oxopentanoate + L-Glutamate (R01090, EC 2.6.1.42). Catalysed by branched-chain amino acid aminotransferase: Shewana3_3830.
(2) 4-Methyl-2-oxopentanoate + Enzyme N6-(lipoyl)lysine => [Dihydrolipoyllysine-residue (2-methylpropanoyl)transferase] S-(3-methylbutanoyl)dihydrolipoyllysine. 4-Methyl-2-oxopentanoate + Thiamin diphosphate <=> 3-Methyl-1-hydroxybutyl-ThPP + CO2 (R07601, EC 1.2.4.4). Catalysed by 2-oxoisovalerate dehydrogenase E1 component subunit alpha: Shewana3_2131; 2-oxoisovalerate dehydrogenase E1 component subunit beta: Shewana3_2130. Then: 3-Methyl-1-hydroxybutyl-ThPP + Enzyme N6-(lipoyl)lysine <=> [Dihydrolipoyllysine-residue (2-methylpropanoyl)transferase] S-(3-methylbutanoyl)dihydrolipoyllysine + Thiamin diphosphate (R07602, EC 1.2.4.4). Catalysed by 2-oxoisovalerate dehydrogenase E1 component subunit alpha: Shewana3_2131; 2-oxoisovalerate dehydrogenase E1 component subunit beta: Shewana3_2130.
(3) [Dihydrolipoyllysine-residue (2-methylpropanoyl)transferase] S-(3-methylbutanoyl)dihydrolipoyllysine => 3-Methylbutanoyl-CoA + Enzyme N6-(dihydrolipoyl)lysine. 3-Methylbutanoyl-CoA + Enzyme N6-(dihydrolipoyl)lysine <=> CoA + [Dihydrolipoyllysine-residue (2-methylpropanoyl)transferase] S-(3-methylbutanoyl)dihydrolipoyllysine (R04097, EC 2.3.1.168). Catalysed by 2-oxoisovalerate dehydrogenase E2 component (dihydrolipoyl transacylase): Shewana3_2129.
(4) Enzyme N6-(dihydrolipoyl)lysine => Enzyme N6-(lipoyl)lysine. Enzyme N6-(dihydrolipoyl)lysine + NAD+ <=> Enzyme N6-(lipoyl)lysine + NADH + H+ (R07618, EC 1.8.1.4). Catalysed by dihydrolipoyl dehydrogenase: Shewana3_0428.
(5) From the product of step 3: 3-Methylbutanoyl-CoA => 3-Methylcrotonyl-CoA. 3-Methylbutanoyl-CoA + FAD <=> 3-Methylcrotonyl-CoA + FADH2 (R04095, EC 1.3.8.4). Catalysed by isovaleryl-CoA dehydrogenase: Shewana3_1672.
(6) 3-Methylcrotonyl-CoA => 3-Methylglutaconyl-CoA. ATP + 3-Methylcrotonyl-CoA + HCO3- <=> ADP + Orthophosphate + 3-Methylglutaconyl-CoA (R04138, EC 6.4.1.4). Catalysed by 3-methylcrotonyl-CoA carboxylase alpha subunit: Shewana3_1669; 3-methylcrotonyl-CoA carboxylase beta subunit: Shewana3_1671.
(7) 3-Methylglutaconyl-CoA <=> (S)-3-Hydroxy-3-methylglutaryl-CoA. (S)-3-Hydroxy-3-methylglutaryl-CoA <=> 3-Methylglutaconyl-CoA + H2O (R02085, EC 4.2.1.18). Catalysed by methylglutaconyl-CoA hydratase: Shewana3_1670.
(8) (S)-3-Hydroxy-3-methylglutaryl-CoA => Acetoacetate. (S)-3-Hydroxy-3-methylglutaryl-CoA <=> Acetyl-CoA + Acetoacetate (R01360, EC 4.1.3.4). Catalysed by hydroxymethylglutaryl-CoA lyase: Shewana3_1668.

Further reactions
* L-Leucine <=> 4-Methyl-2-oxopentanoate. L-Leucine + H2O + NAD+ <=> 4-Methyl-2-oxopentanoate + Ammonia + NADH + H+ (R01088, EC 1.4.1.9). Catalysed by leucine dehydrogenase: Shewana3_1742.
* 3-Methyl-2-oxobutanoic acid + Thiamin diphosphate => 2-Methyl-1-hydroxypropyl-ThPP. 3-Methyl-2-oxobutanoic acid + Thiamin diphosphate <=> 2-Methyl-1-hydroxypropyl-ThPP + CO2 (R07599, EC 1.2.4.4). Catalysed by 2-oxoisovalerate dehydrogenase E1 component subunit alpha: Shewana3_2131; 2-oxoisovalerate dehydrogenase E1 component subunit beta: Shewana3_2130.
* 2-Methyl-1-hydroxypropyl-ThPP + Enzyme N6-(lipoyl)lysine <=> [Dihydrolipoyllysine-residue (2-methylpropanoyl)transferase] S-(2-methylpropanoyl)dihydrolipoyllysine + Thiamin diphosphate (R07600, EC 1.2.4.4). Catalysed by 2-oxoisovalerate dehydrogenase E1 component subunit alpha: Shewana3_2131; 2-oxoisovalerate dehydrogenase E1 component subunit beta: Shewana3_2130.
* (S)-3-Methyl-2-oxopentanoic acid + Thiamin diphosphate => 2-Methyl-1-hydroxybutyl-ThPP. (S)-3-Methyl-2-oxopentanoic acid + Thiamin diphosphate <=> 2-Methyl-1-hydroxybutyl-ThPP + CO2 (R07603, EC 1.2.4.4). Catalysed by 2-oxoisovalerate dehydrogenase E1 component subunit alpha: Shewana3_2131; 2-oxoisovalerate dehydrogenase E1 component subunit beta: Shewana3_2130.
* Enzyme N6-(lipoyl)lysine + 2-Methyl-1-hydroxybutyl-ThPP => [Dihydrolipoyllysine-residue (2-methylpropanoyl)transferase] S-(2-methylbutanoyl)dihydrolipoyllysine + Thiamin diphosphate. 2-Methyl-1-hydroxybutyl-ThPP + Enzyme N6-(lipoyl)lysine <=> [Dihydrolipoyllysine-residue (2-methylpropanoyl)transferase] S-(2-methylbutanoyl)dihydrolipoyllysine + Thiamin diphosphate (R07604, EC 1.2.4.4). Catalysed by 2-oxoisovalerate dehydrogenase E1 component subunit alpha: Shewana3_2131; 2-oxoisovalerate dehydrogenase E1 component subunit beta: Shewana3_2130.
* [Dihydrolipoyllysine-residue (2-methylpropanoyl)transferase] S-(2-methylbutanoyl)dihydrolipoyllysine => (S)-2-Methylbutanoyl-CoA + Enzyme N6-(dihydrolipoyl)lysine. (S)-2-Methylbutanoyl-CoA + Enzyme N6-(dihydrolipoyl)lysine <=> CoA + [Dihydrolipoyllysine-residue (2-methylpropanoyl)transferase] S-(2-methylbutanoyl)dihydrolipoyllysine (R03174, EC 2.3.1.168). Catalysed by 2-oxoisovalerate dehydrogenase E2 component (dihydrolipoyl transacylase): Shewana3_2129.
* 2-Methylbut-2-enoyl-CoA => (2S,3S)-3-Hydroxy-2-methylbutanoyl-CoA. (2S,3S)-3-Hydroxy-2-methylbutanoyl-CoA <=> 2-Methylbut-2-enoyl-CoA + H2O (R04204, EC 4.2.1.17). Catalysed by 3-hydroxyacyl-CoA dehydrogenase / enoyl-CoA hydratase / 3-hydroxybutyryl-CoA epimerase: Shewana3_1461; 3-hydroxyacyl-CoA dehydrogenase / enoyl-CoA hydratase / 3-hydroxybutyryl-CoA epimerase / enoyl-CoA isomerase: Shewana3_0024.
* (2S,3S)-3-Hydroxy-2-methylbutanoyl-CoA <=> 2-Methylacetoacetyl-CoA. (2S,3S)-3-Hydroxy-2-methylbutanoyl-CoA + NAD+ <=> 2-Methylacetoacetyl-CoA + NADH + H+ (R04203, EC 1.1.1.35). Catalysed by 3-hydroxyacyl-CoA dehydrogenase / enoyl-CoA hydratase / 3-hydroxybutyryl-CoA epimerase: Shewana3_1461; 3-hydroxyacyl-CoA dehydrogenase / enoyl-CoA hydratase / 3-hydroxybutyryl-CoA epimerase / enoyl-CoA isomerase: Shewana3_0024.
* 2-Methylacetoacetyl-CoA => Propanoyl-CoA + Acetyl-CoA. Propanoyl-CoA + Acetyl-CoA <=> CoA + 2-Methylacetoacetyl-CoA (R00927, EC 2.3.1.16). Catalysed by acetyl-CoA acyltransferase: Shewana3_1460, Shewana3_0023.
* Acetyl-CoA <=> Acetoacetyl-CoA. 2 Acetyl-CoA <=> CoA + Acetoacetyl-CoA (R00238, EC 2.3.1.16, 2.3.1.9). Catalysed by acetyl-CoA C-acetyltransferase: Shewana3_2771; acetyl-CoA acyltransferase: Shewana3_1460, Shewana3_0023.
* [Dihydrolipoyllysine-residue (2-methylpropanoyl)transferase] S-(2-methylpropanoyl)dihydrolipoyllysine => 2-Methylpropanoyl-CoA + Enzyme N6-(dihydrolipoyl)lysine. 2-Methylpropanoyl-CoA + Enzyme N6-(dihydrolipoyl)lysine <=> CoA + [Dihydrolipoyllysine-residue (2-methylpropanoyl)transferase] S-(2-methylpropanoyl)dihydrolipoyllysine (R02662, EC 2.3.1.168). Catalysed by 2-oxoisovalerate dehydrogenase E2 component (dihydrolipoyl transacylase): Shewana3_2129.
* 2-Methylprop-2-enoyl-CoA => (S)-3-Hydroxyisobutyryl-CoA. 2-Methylprop-2-enoyl-CoA + H2O <=> (S)-3-Hydroxyisobutyryl-CoA (R04224, EC 4.2.1.17). Catalysed by 3-hydroxyacyl-CoA dehydrogenase / enoyl-CoA hydratase / 3-hydroxybutyryl-CoA epimerase: Shewana3_1461; 3-hydroxyacyl-CoA dehydrogenase / enoyl-CoA hydratase / 3-hydroxybutyryl-CoA epimerase / enoyl-CoA isomerase: Shewana3_0024.
* (S)-3-Hydroxyisobutyrate <=> (S)-Methylmalonate semialdehyde. (S)-3-Hydroxyisobutyrate + NAD+ <=> (S)-Methylmalonate semialdehyde + NADH + H+ (R05066, EC 1.1.1.31). Catalysed by 3-hydroxyisobutyrate dehydrogenase: Shewana3_2766.
* 3-Methylcrotonyl-CoA <=> 3-Hydroxyisovaleryl-CoA. 3-Hydroxyisovaleryl-CoA <=> 3-Methylcrotonyl-CoA + H2O (R04137, EC 4.2.1.17). Catalysed by 3-hydroxyacyl-CoA dehydrogenase / enoyl-CoA hydratase / 3-hydroxybutyryl-CoA epimerase: Shewana3_1461; 3-hydroxyacyl-CoA dehydrogenase / enoyl-CoA hydratase / 3-hydroxybutyryl-CoA epimerase / enoyl-CoA isomerase: Shewana3_0024.
* Acetoacetate <=> Acetoacetyl-CoA. Succinyl-CoA + Acetoacetate <=> Succinate + Acetoacetyl-CoA (R00410, EC 2.8.3.5). Catalysed by 3-oxoacid CoA-transferase subunit A: Shewana3_3467, Shewana3_1667; 3-oxoacid CoA-transferase subunit B: Shewana3_3468, Shewana3_1666.
* L-Valine <=> 3-Methyl-2-oxobutanoic acid. L-Valine + 2-Oxoglutarate <=> 3-Methyl-2-oxobutanoic acid + L-Glutamate (R01214, EC 2.6.1.42). Catalysed by branched-chain amino acid aminotransferase: Shewana3_3830.
* L-Valine <=> 3-Methyl-2-oxobutanoic acid. L-Valine + H2O + NAD+ <=> 3-Methyl-2-oxobutanoic acid + Ammonia + NADH + H+ (R01434, EC 1.4.1.9). Catalysed by leucine dehydrogenase: Shewana3_1742.
* 2-Methyl-3-oxopropanoate => Propanoyl-CoA. 2-Methyl-3-oxopropanoate + CoA + NAD+ <=> Propanoyl-CoA + CO2 + NADH + H+ (R00922, EC 1.2.1.27). Catalysed by malonate-semialdehyde dehydrogenase (acetylating) / methylmalonate-semialdehyde dehydrogenase: Shewana3_3107, Shewana3_2770.
* L-Isoleucine <=> (S)-3-Methyl-2-oxopentanoic acid. L-Isoleucine + 2-Oxoglutarate <=> (S)-3-Methyl-2-oxopentanoic acid + L-Glutamate (R02199, EC 2.6.1.42). Catalysed by branched-chain amino acid aminotransferase: Shewana3_3830.
* L-3-Aminoisobutanoate <=> (S)-Methylmalonate semialdehyde. L-Alanine + (S)-Methylmalonate semialdehyde <=> Pyruvate + L-3-Aminoisobutanoate (R04187, EC 2.6.1.18). Catalysed by beta-alanine--pyruvate transaminase: Shewana3_3106.
* L-3-Aminoisobutanoate <=> (S)-Methylmalonate semialdehyde. L-3-Aminoisobutanoate + 2-Oxoglutarate <=> (S)-Methylmalonate semialdehyde + L-Glutamate (R04188, EC 2.6.1.22). Catalysed by 4-aminobutyrate aminotransferase / (S)-3-amino-2-methylpropionate transaminase / 5-aminovalerate transaminase: Shewana3_3091.

Modules complete in this genome
* Leucine degradation, leucine => acetoacetate + acetyl-CoA (M00036)
